Organism: Escherichia coli
Category: Metabolite Pathway / Metabolic

Summary:
Phospholipids are membrane components in E. coli. The major phospholipids of E. coli are phosphatidylethanolamine, phosphatidylglycerol, and cardiolipin. All phospholipids contain sn-glycerol-3-phosphate esterified with fatty acids at the sn-1 and sn-2 positions. The reaction starts from a glycerone phosphate (dihydroxyacetone phosphate) produced in glycolysis. The glycerone phosphate is transformed into an sn-glycerol 3-phosphate (glycerol 3 phosphate) by NADPH-driven glycerol-3-phosphate dehydrogenase. sn-Glycerol 3-phosphate is transformed to a 1-acyl-sn-glycerol 3-phosphate (lysophosphatidic acid). This can be achieved by an sn-glycerol-3-phosphate acyltransferase that interacts either with a long-chain acyl-CoA or with an acyl-[acp]. The 1-acyl-sn-glycerol 3-phosphate is transformed into a 1,2-diacyl-sn-glycerol 3-phosphate (phosphatidic acid) through a 1-acylglycerol-3-phosphate O-acyltransferase. This compound is then converted into a CPD-diacylglycerol through a CTP phosphatidate cytididyltransferase. CPD-diacylglycerol can be transformed either into an L-1-phosphatidylserine or an L-1-phosphatidylglycerol-phosphate through a phosphatidylserine synthase or a phosphatidylglycerophosphate synthase, respectively. The L-1-phosphatidylserine transforms into L-1-phosphatidylethanolamine through a phosphatidylserine decarboxylase. On the other hand, L-1-phosphatidylglycerol-phosphate gets transformed into an L-1-phosphatidyl-glycerol through a phosphatidylglycerophosphatase. These 2 products combine to produce a cardiolipin and an ethanolamine. The L-1 phosphatidyl-glycerol can also interact with cardiolipin synthase resulting in a glycerol and a cardiolipin.

Reactions:
1. Dihydroxyacetone phosphate + Hydrogen Ion + NADPH => NADP + Glycerol 3-phosphate; catalysed by glycerol-3-phosphate dehydrogenase (aerobic) (gpsA); EC 1.1.1.94
2. Acyl carrier protein (acpP) + Glycerol 3-phosphate => Acyl carrier protein (acpP) + LPA(18:1(9Z)/0:0); catalysed by Glycerol-3-phosphate acyltransferase (plsB)
3. LPA(18:1(9Z)/0:0) + Stearoyl-CoA => Coenzyme A + DG(19:1(9Z)/18:1(9Z)/0:0); catalysed by 1-acyl-sn-glycerol-3-phosphate acyltransferase (plsC)
4. Cytidine triphosphate + Hydrogen Ion + DG(19:1(9Z)/18:1(9Z)/0:0) => CDP-DG(19:1(9Z)/18:1(9Z)) + Pyrophosphate; catalysed by Phosphatidate cytidylyltransferase (cdsA)
5. CDP-DG(19:1(9Z)/18:1(9Z)) + Glycerol 3-phosphate => Cytidine monophosphate + Hydrogen Ion + PGP(18:1(9Z)/18:1(9Z)); catalysed by CDP-diacylglycerol--glycerol-3-phosphate 3-phosphatidyltransferase (pgsA)
6. CDP-DG(19:1(9Z)/18:1(9Z)) + L-Serine => Cytidine monophosphate + Hydrogen Ion + PS(19:iso/18:1(9Z)); catalysed by CDP-diacylglycerol--serine O-phosphatidyltransferase (pssA)
7. Acyl carrier protein (acpP) + LPA(18:1(9Z)/0:0) => Acyl carrier protein (acpP) + DG(19:1(9Z)/18:1(9Z)/0:0); catalysed by 1-acyl-sn-glycerol-3-phosphate acyltransferase (plsC)
8. Octadecenoyl-CoA (N-C18:1CoA) + Glycerol 3-phosphate => Coenzyme A + LPA(18:1(9Z)/0:0); catalysed by Glycerol-3-phosphate acyltransferase (plsB)
9. Water + PGP(16:0/16:0) => PG(16:0/16:0) + Phosphate; catalysed by phosphatidylglycerophosphatase (pgpB, pgpA)
10. PS(16:1(9Z)/16:1(9Z)) + Hydrogen Ion => PE(16:1(9Z)/16:1(9Z)) + Carbon dioxide; catalysed by Phosphatidylserine decarboxylase proenzyme (psd)
11. PE(16:1(9Z)/16:1(9Z)) + PG(16:0/16:0) => Ethanolamine + CL(16:0/16:1(9Z)/16:1(9Z)/16:0); catalysed by cardiolipin synthase c (clsC)

Linked pathways:
glycolysis and pyruvate dehydrogenase (SMP00807)

Proteins:
1-acyl-sn-glycerol-3-phosphate acyltransferase (plsC, P26647); Glycerol-3-phosphate dehydrogenase [NAD(P)+] (gpsA, P0A6S7); Phosphatidylglycerophosphatase A (pgpA, P18200); CDP-diacylglycerol--serine O-phosphatidyltransferase (pssA, P23830); Acyl carrier protein (acpP, P0A6A8); Glycerol-3-phosphate acyltransferase (plsB, P0A7A7); CDP-diacylglycerol--glycerol-3-phosphate 3-phosphatidyltransferase (pgsA, P0ABF8); cardiolipin synthase c (clsC, P75919); Phosphatidate cytidylyltransferase (cdsA, P0ABG1); Phosphatidylserine decarboxylase proenzyme (psd, P0A8K1); Phosphatidylglycerophosphatase B (pgpB, P0A924)

Metabolites:
CDP-DG(19:1(9Z)/18:1(9Z)); CL(16:0/16:1(9Z)/16:1(9Z)/16:0); Carbon dioxide; Coenzyme A; Cytidine monophosphate; Cytidine triphosphate; DG(19:1(9Z)/18:1(9Z)/0:0); Dihydroxyacetone phosphate; Ethanolamine; Glycerol 3-phosphate; Hydrogen Ion; L-Serine; LPA(18:1(9Z)/0:0); NADP; NADPH; Octadecenoyl-CoA (N-C18:1CoA); PE(16:1(9Z)/16:1(9Z)); PG(16:0/16:0); PGP(16:0/16:0); PGP(18:1(9Z)/18:1(9Z)); PS(16:1(9Z)/16:1(9Z)); PS(19:iso/18:1(9Z)); Phosphate; Pyrophosphate; Stearoyl-CoA; Water

References:
PMID 26443744, PMID 8041620, PMID 9278503, PMID 16738553, PMID 10074094, PMID 6251087, PMID 6997313, PMID 1557036, PMID 2995358, PMID 2002065, PMID 9205837, PMID 3042771, PMID 7610040, PMID 3003065, PMID 8195097, PMID 9097040, PMID 2846511, PMID 8940025

Pathway: Phospholipid Biosynthesis CL(16:0/16:1(9Z)/16:1(9Z)/16:0) (SMP0001324, PW001308)